AGORA2 Staphylococcus aureus subsp aureus CIG1214: Squalene and cholesterol synthesis
Organism: Staphylococcus aureus subsp aureus CIG1214
5 reactions and 6 genes.

1. Hydroxymethylglutaryl CoA synthase, EC 2.3.3.10
   CoA + H+ + Hydroxymethylglutaryl-CoA <-> Acetoacetyl-CoA + Acetyl-CoA + H2O  (cytosol)
   Genes: DH44_RS05725 or DH44_RS19215

2. Mevalonate Kinase (ATP) Cytosol
   ATP + (R)-mevalonate -> (R)-5-phosphonatomevalonate(3-) + ADP + H+  (cytosol)
   Genes: DH44_RS09755

3. Phosphomevalonate Kinase, Cytosol
   (R)-5-phosphonatomevalonate(3-) + ATP -> (R)-5-Diphosphomevalonate + ADP  (cytosol)
   Genes: DH44_RS09765

4. Diphosphomevalonate Decarboxylase, Cytosol
   (R)-5-Diphosphomevalonate + ATP -> ADP + CO2 + Isopentenyl diphosphate + phosphate  (cytosol)
   Genes: DH44_RS09760

5. Isopentenyl-Diphosphate D-Isomerase, EC 5.3.3.2
   Isopentenyl diphosphate <-> Dimethylallyl diphosphate  (cytosol)
   Genes: DH44_RS04655

Genes: DH44_RS09760, DH44_RS05725, DH44_RS19215, DH44_RS04655, DH44_RS09755, DH44_RS09765